Pathway: Carbon metabolism - Coenobita brevimanus (land hermit crab)
KEGG pathway cbrm01200
Organism: Coenobita brevimanus (land hermit crab)
Projected from a reference pathway through KEGG orthologs, so not all of it need apply to this organism.
Only part of this genome's gene assignments is listed here.
Class: Pathway map

Carbon metabolism is the most basic aspect of life. This map presents an overall view of central carbon metabolism, where the number of carbons is shown for each compound denoted by a circle, excluding a cofactor (CoA, CoM, THF, or THMPT) that is replaced by an asterisk. The map contains carbon utilization pathways of glycolysis (map00010), pentose phosphate pathway (map00030), and citrate cycle (map00020), and six known carbon fixation pathways (map00710 and map00720) as well as some pathways of methane metabolism (map00680). The six carbon fixation pathways are: (1) reductive pentose phosphate cycle (Calvin cycle) in plants and cyanobacteria that perform oxygenic photosynthesis, (2) reductive citrate cycle in photosynthetic green sulfur bacteria and some chemolithoautotrophs, (3) 3-hydroxypropionate bi-cycle in photosynthetic green nonsulfur bacteria, two variants of 4-hydroxybutyrate pathways in Crenarchaeota called (4) hydroxypropionate-hydroxybutyrate cycle and (5) dicarboxylate-hydroxybutyrate cycle, and (6) reductive acetyl-CoA pathway in methanogenic bacteria.

Citrate cycle (TCA cycle, Krebs cycle) (module M00009, partly present)
(1) Acetyl-CoA + Oxaloacetate <=> Citrate. Reaction R00351.
(2) Citrate => Isocitrate. Reaction R01325 then R01900 or R01324.
(3) Isocitrate => 2-Oxoglutarate. Isocitrate + NADP+ <=> Oxalosuccinate + NADPH + H+ (R01899, EC 1.1.1.42). Catalysed by isocitrate dehydrogenase: Idh (145406817). Then: Oxalosuccinate <=> 2-Oxoglutarate + CO2 (R00268, EC 1.1.1.42). Catalysed by isocitrate dehydrogenase: Idh. Alternatively: Isocitrate + NADP+ <=> 2-Oxoglutarate + CO2 + NADPH + H+ (R00267, EC 1.1.1.42). Catalysed by isocitrate dehydrogenase: Idh. Alternatively: Isocitrate + NAD+ <=> 2-Oxoglutarate + CO2 + NADH + H+ (R00709, EC 1.1.1.41). Catalysed by isocitrate dehydrogenase (NAD+): Idh3a (145407389).
(4) 2-Oxoglutarate + Enzyme N6-(lipoyl)lysine => [Dihydrolipoyllysine-residue succinyltransferase] S-succinyldihydrolipoyllysine. Reaction R00621 then R03316 or R01700.
(5) [Dihydrolipoyllysine-residue succinyltransferase] S-succinyldihydrolipoyllysine => Succinyl-CoA + Enzyme N6-(dihydrolipoyl)lysine. Reaction R02570.
(6) Enzyme N6-(dihydrolipoyl)lysine => Enzyme N6-(lipoyl)lysine. Enzyme N6-(dihydrolipoyl)lysine + NAD+ <=> Enzyme N6-(lipoyl)lysine + NADH + H+ (R07618, EC 1.8.1.4). Catalysed by dihydrolipoyl dehydrogenase: 145404661.
(7) Succinyl-CoA <=> Succinate. GTP + Succinate + CoA <=> GDP + Orthophosphate + Succinyl-CoA (R00432, EC 6.2.1.4). Catalysed by succinyl-CoA synthetase alpha subunit: Scsalpha1 (145397833); succinyl-CoA synthetase beta subunit: ScsbetaA (145405834). Alternatively: ITP + Succinate + CoA <=> IDP + Orthophosphate + Succinyl-CoA (R00727, EC 6.2.1.4). Catalysed by succinyl-CoA synthetase alpha subunit: Scsalpha1; succinyl-CoA synthetase beta subunit: ScsbetaA.
(8) Succinate <=> Fumarate. Reaction R02164.
(9) Fumarate <=> (S)-Malate. (S)-Malate <=> Fumarate + H2O (R01082, EC 4.2.1.2). Catalysed by fumarate hydratase, class II: 145408244.
(10) (S)-Malate <=> Oxaloacetate. (S)-Malate + NAD+ <=> Oxaloacetate + NADH + H+ (R00342, EC 1.1.1.37). Catalysed by malate dehydrogenase: Mdh2 (145399825).

Glycine cleavage system (module M00621, partly present)
(1) Glycine + Lipoylprotein => [Protein]-S8-aminomethyldihydrolipoyllysine + CO2. Reaction R03425.
(2) [Protein]-S8-aminomethyldihydrolipoyllysine + Tetrahydrofolate <=> Dihydrolipoylprotein + 5,10-Methylenetetrahydrofolate + Ammonia (R04125, EC 2.1.2.10). Catalysed by glycine cleavage system T protein (aminomethyltransferase): 145395664.
(3) Dihydrolipoylprotein => Lipoylprotein. Dihydrolipoylprotein + NAD+ <=> Lipoylprotein + NADH + H+ (R03815, EC 1.8.1.4). Catalysed by dihydrolipoyl dehydrogenase: 145404661.
(4) From the substrate of step 2: Glycine + Tetrahydrofolate => Ammonia + 5,10-Methylenetetrahydrofolate. Glycine + Tetrahydrofolate + NAD+ <=> 5,10-Methylenetetrahydrofolate + Ammonia + CO2 + NADH + H+ (R01221, EC 1.4.1.27). Catalysed by dihydrolipoyl dehydrogenase: 145404661; glycine cleavage system T protein (aminomethyltransferase): 145395664.

Pentose phosphate pathway, oxidative phase, glucose-6P => ribulose-5P (module M00006, partly present)
(1) beta-D-Glucose 6-phosphate => D-Glucono-1,5-lactone 6-phosphate. Reaction R02736 or R10907.
(2) D-Glucono-1,5-lactone 6-phosphate => 6-Phospho-D-gluconate. Reaction R02035.
(3) 6-Phospho-D-gluconate => D-Ribulose 5-phosphate. 6-Phospho-D-gluconate + NADP+ <=> D-Ribulose 5-phosphate + CO2 + NADPH + H+ (R01528, EC 1.1.1.44). Catalysed by 6-phosphogluconate dehydrogenase: Pgd (145390761). Alternatively: 6-Phospho-D-gluconate + NAD+ <=> D-Ribulose 5-phosphate + CO2 + NADH + H+ (R10221, EC 1.1.1.343). Catalysed by 6-phosphogluconate dehydrogenase: Pgd.

Further reactions
* Propanoyl-CoA => (S)-Methylmalonyl-CoA. ATP + Propanoyl-CoA + HCO3- <=> ADP + Orthophosphate + (S)-Methylmalonyl-CoA (R01859, EC 6.4.1.3). Catalysed by propionyl-CoA carboxylase beta subunit: 145394798.
* (R)-Methylmalonyl-CoA <=> Succinyl-CoA (R00833, EC 5.4.99.2). Catalysed by methylmalonyl-CoA mutase: 145402807.
* Pyruvate => Oxaloacetate. ATP + Pyruvate + HCO3- <=> ADP + Orthophosphate + Oxaloacetate (R00344, EC 6.4.1.1). Catalysed by pyruvate carboxylase: PCB (145393470).
* alpha-D-Glucose => alpha-D-Glucose 6-phosphate. ATP + alpha-D-Glucose <=> ADP + alpha-D-Glucose 6-phosphate (R01786, EC 2.7.1.1). Catalysed by hexokinase: Hex-A (145415699).
* 3-Phospho-D-glycerate <=> 2-Phospho-D-glycerate. 2-Phospho-D-glycerate <=> 3-Phospho-D-glycerate (R01518, EC 5.4.2.11). Catalysed by 2,3-bisphosphoglycerate-dependent phosphoglycerate mutase: 145406105.
* Phosphoenolpyruvate => Pyruvate. ATP + Pyruvate <=> ADP + Phosphoenolpyruvate (R00200, EC 2.7.1.40). Catalysed by pyruvate kinase: 145410342.
* Hydrogen peroxide => Oxygen. 2 Hydrogen peroxide <=> Oxygen + 2 H2O (R00009, EC 1.11.1.6). Catalysed by catalase: 145415367.
* Acetate => Acetyl-CoA. ATP + Acetate + CoA <=> AMP + Diphosphate + Acetyl-CoA (R00235, EC 6.2.1.1). Catalysed by acetyl-CoA synthetase: AcCoAS (145405781), 145414704.
* D-Ribose 5-phosphate <=> 5-Phospho-alpha-D-ribose 1-diphosphate. ATP + D-Ribose 5-phosphate <=> AMP + 5-Phospho-alpha-D-ribose 1-diphosphate (R01049, EC 2.7.6.1). Catalysed by ribose-phosphate pyrophosphokinase: Prps (145411890).
* Pyruvate => Acetyl-CoA. Pyruvate + CoA + NAD+ <=> Acetyl-CoA + CO2 + NADH + H+ (R00209, EC 1.2.1.104). Catalysed by dihydrolipoyl dehydrogenase: 145404661.
* 2-Oxoglutarate => Succinyl-CoA. 2-Oxoglutarate + CoA + NAD+ <=> Succinyl-CoA + CO2 + NADH + H+ (R08549, EC 1.2.1.105). Catalysed by dihydrolipoyl dehydrogenase: 145404661.

Modules complete in this genome
* PRPP biosynthesis, ribose-5P => PRPP (M00005)
